Citrate cycle (TCA cycle) in Ruminococcus sp. CAG:382
Subsystem of 1262957.0 (lanl/friendlyNets), a genome-scale metabolic model of Ruminococcus sp. CAG:382. It holds 7 reactions and 11 genes.
The model file names no subsystems; reactions are grouped by the subsystem or pathway that their identifiers have in BiGG, VMH, KEGG or MetaCyc, so a group may be only a fragment of its pathway.

- L-Malate <=> H2O + Fumarate in the cytosol. (S)-malate hydro-lyase (fumarate-forming) (EC 4.2.1.2), encoded by CDD02742.1 or CDD04818.1.
- Isocitrate + NADP <=> NADPH + H+ + Oxalosuccinate in the cytosol. Isocitrate:NADP+ oxidoreductase (decarboxylating) (EC 1.1.1.42), encoded by CDD04020.1.
- Oxalosuccinate + H+ => 2-Oxoglutarate + CO2 in the cytosol. oxalosuccinate carboxy-lyase (2-oxoglutarate-forming) (EC 1.1.1.42, 4.1.1.-), encoded by CDD04020.1.
- CoA + 2-Oxoglutarate + 2 Oxidizedferredoxin => CO2 + H+ + Succinyl-CoA + 2 Reducedferredoxin in the cytosol. 2-oxoglutarate:ferredoxin oxidoreductase (decarboxylating) (EC 1.2.7.3), encoded by CDD02712.1 or CDD02716.1 or CDD02714.1 or CDD02713.1 or CDD02715.1.
- Isocitrate <=> cis-Aconitate + H2O in the cytosol. isocitrate hydro-lyase (cis-aconitate-forming) (EC 4.2.1.3), encoded by CDD04021.1.
- Citrate <=> H2O + cis-Aconitate in the cytosol. citrate hydro-lyase (cis-aconitate-forming) (EC 4.2.1.3, 4.2.1.4), encoded by CDD04021.1.
- H2O + Acetyl-CoA + Oxaloacetate => CoA + H+ + Citrate in the cytosol. acetyl-CoA:oxaloacetate C-acetyltransferase (thioester-hydrolysing) (EC 2.3.3.1, 2.3.3.16, 2.3.3.3), encoded by CDD04022.1 or CDD02201.1.

Genes: CDD04020.1, CDD02742.1, CDD04818.1, CDD04021.1, CDD04022.1, CDD02201.1, CDD02712.1, CDD02716.1, CDD02714.1, CDD02713.1, CDD02715.1